Lactobacillus salivarius strain KLW006 (Tjmoutinho/Lactobacillus): Vitamin B6 metabolism
Organism: Ligilactobacillus salivarius
7 reactions and 5 genes.
The model file names no subsystems; reactions are grouped by the subsystem or pathway that their identifiers have in BiGG, VMH, KEGG or MetaCyc, so a group may be only a fragment of its pathway.

1. D-erythrose 4-phosphate:NAD+ oxidoreductase (rxn01331_c), EC 1.2.1.72
   H2O + NAD + D-Erythrose4-phosphate -> NADH + 2 H+ + 4-Phosphoerythronate  (cytosol)
   Genes: 1624__SBML_DOT`SBML_DOT__peg_._1567

2. ATP:pyridoxal 5'-phosphotransferase (rxn00124_c), EC 2.7.1.35
   ATP + Pyridoxal <-> ADP + Pyridoxal phosphate + H+  (cytosol)
   Genes: 1624__SBML_DOT`SBML_DOT__peg_._514 or 1624__SBML_DOT`SBML_DOT__peg_._770

3. O-Phospho-4-hydroxy-L-threonine phospho-lyase (adding water) (rxn03446_c), EC 4.2.3.1
   H2O + 4-(Phosphonooxy)-threonine -> Phosphate + 4-Hydroxy-L-threonine  (cytosol)
   Genes: 1624__SBML_DOT`SBML_DOT__peg_._767

4. ATP:pyridoxine 5'-phosphotransferase (rxn01396_c), EC 2.7.1.-, 2.7.1.35
   ATP + Pyridoxol <-> ADP + H+ + Pyridoxine phosphate  (cytosol)
   Genes: 1624__SBML_DOT`SBML_DOT__peg_._514 or 1624__SBML_DOT`SBML_DOT__peg_._770

5. ATP:pyridoxal 5'-phosphotransferase (rxn01807_c), EC 2.7.1.35
   ATP + PM <-> ADP + H+ + Pyridoxamine phosphate  (cytosol)
   Genes: 1624__SBML_DOT`SBML_DOT__peg_._514 or 1624__SBML_DOT`SBML_DOT__peg_._770

6. O-Phospho-4-hydroxy-L-threonine:2-oxoglutarate aminotransferase (rxn03445_c), EC 2.6.1.52
   2-Oxoglutarate + 4-(Phosphonooxy)-threonine <-> L-Glutamate + 2-Oxo-3-hydroxy-4-phosphobutanoate  (cytosol)
   Genes: 1624__SBML_DOT`SBML_DOT__peg_._736

7. Pyridoxal 5-phosphate synthase (rxn05144_c)
   L-Glutamine + Glyceraldehyde3-phosphate + D-Ribulose5-phosphate -> 3 H2O + Phosphate + Pyridoxal phosphate + L-Glutamate + H+  (cytosol)